Lactobacillus plantarum strain MHO2.4 (Tjmoutinho/Lactobacillus): Fatty acid biosynthesis
Organism: Lactiplantibacillus plantarum
18 reactions and 5 genes.
The model file names no subsystems; reactions are grouped by the subsystem or pathway that their identifiers have in BiGG, VMH, KEGG or MetaCyc, so a group may be only a fragment of its pathway.

reaction | equation | compartment | EC | gene rule | PMID
Dodecanoyl-[acyl-carrier protein]:malonyl-CoA C-acyltransferase(decarboxylating, oxoacyl- and enoyl-reducing) | NADH + 2 H+ + (2E)-Dodecenoyl-[acp] → NAD + Dodecanoyl-ACP | cytosol | 1.3.1.9, 2.3.1.86 | 1590_._336_._peg_._200 | -
dodecanoyl-[acyl-carrier-protein]:malonyl-[acyl-carrier-protein] C-acyltransferase (decarboxylating) | Dodecanoyl-ACP + Malonyl-acyl-carrierprotein- → CO2 + 3-oxotetradecanoyl-acp + ACP | cytosol | 2.3.1.179, 2.3.1.180, 2.3.1.41 | (1590_._336_._peg_._2038 or 1590_._336_._peg_._210) and 1590_._336_._peg_._206 | -
[Acyl-carrier-protein] acetyltransferase | CoA + H+ + hexadecanoyl-acp ⇌ Palmitoyl-CoA + ACP | cytosol | - | 1590_._336_._peg_._208 | -
Malonyl-CoA:[acyl-carrier-protein] S-malonyltransferase | H+ + Malonyl-CoA + ACP ⇌ CoA + Malonyl-acyl-carrierprotein- | cytosol | 2.3.1.39, 2.3.1.85, 2.3.1.86 | 1590_._336_._peg_._208 | -
butyryl-[acyl-carrier protein]:malonyl-[acyl-carrier-protein] C-acyltransferase (decarboxylating) | Butyryl-ACP + Malonyl-acyl-carrierprotein- → CO2 + 3-Oxohexanoyl-[acp] + ACP | cytosol | 2.3.1.179, 2.3.1.180, 2.3.1.41 | (1590_._336_._peg_._2038 or 1590_._336_._peg_._210) and 1590_._336_._peg_._206 | -
acetyl-CoA:[acyl-carrier-protein] S-acetyltransferase | Acetyl-CoA + ACP ⇌ CoA + Acetyl-ACP | cytosol | 2.3.1.179, 2.3.1.180, 2.3.1.38 | (1590_._336_._peg_._2038 or 1590_._336_._peg_._210) and 1590_._336_._peg_._206 | -
Acyl-[acyl-carrier-protein]:malonyl-[acyl-carrier-protein] C-acyltransferase (decarboxylating) | Malonyl-acyl-carrierprotein- + Acetyl-ACP → CO2 + Acetoacetyl-ACP + ACP | cytosol | 2.3.1.179, 2.3.1.180, 2.3.1.41 | (1590_._336_._peg_._2038 or 1590_._336_._peg_._210) and 1590_._336_._peg_._206 | -
hexanoyl-[acyl-carrier protein]:malonyl-[acyl-carrier-protein] C-acyltransferase (decarboxylating) | H+ + Hexanoyl-ACP + Malonyl-acyl-carrierprotein- → CO2 + 3-oxooctanoyl-acp + ACP | cytosol | 2.3.1.179, 2.3.1.180, 2.3.1.41 | (1590_._336_._peg_._2038 or 1590_._336_._peg_._210) and 1590_._336_._peg_._206 | -
Decanoyl-[acyl-carrier protein]:malonyl-[acyl-carrier-protein] C-acyltransferase (decarboxylating) | Decanoyl-ACP + Malonyl-acyl-carrierprotein- → CO2 + 3-oxododecanoyl-acp + ACP | cytosol | 2.3.1.179, 2.3.1.180, 2.3.1.41 | (1590_._336_._peg_._2038 or 1590_._336_._peg_._210) and 1590_._336_._peg_._206 | -
Tetradecanoyl-[acyl-carrier protein]:malonyl-[acyl-carrier-protein] C-acyltransferase (decarboxylating) | Myristoyl-ACP + Malonyl-acyl-carrierprotein- → CO2 + 3-oxohexadecanoyl-acp + ACP | cytosol | 2.3.1.179, 2.3.1.180, 2.3.1.41 | (1590_._336_._peg_._2038 or 1590_._336_._peg_._210) and 1590_._336_._peg_._206 | -
Octanoyl-[acyl-carrier protein]:malonyl-[acyl-carrier-protein] C-acyltransferase (decarboxylating) | Octanoyl-ACP + Malonyl-acyl-carrierprotein- → CO2 + 3-oxodecanoyl-acp + ACP | cytosol | 2.3.1.179, 2.3.1.180, 2.3.1.41 | (1590_._336_._peg_._2038 or 1590_._336_._peg_._210) and 1590_._336_._peg_._206 | -
Decanoyl-[acyl-carrier protein]:malonyl-CoA C-acyltransferase(decarboxylating, oxoacyl- and enoyl-reducing) | NADH + 2 H+ + (2E)-Decenoyl-[acp] → NAD + Decanoyl-ACP | cytosol | 1.3.1.9, 2.3.1.86 | 1590_._336_._peg_._200 | -
Butyryl-[acyl-carrier protein]:malonyl-CoA C-acyltransferase(decarboxylating, oxoacyl- and enoyl-reducing) | NADH + 2 H+ + But-2-enoyl-[acyl-carrier protein] → NAD + Butyryl-ACP | cytosol | 1.3.1.9, 2.3.1.86 | 1590_._336_._peg_._200 | -
rxn07579 | NADH + H+ + (2E)-Octadecenoyl-[acp] ⇌ NAD + Stearoyl-[acyl-carrier protein] | cytosol | 1.3.1.-, 1.3.1.9 | 1590_._336_._peg_._200 | -
Octanoyl-[acyl-carrier protein]:malonyl-CoA C-acyltransferase(decarboxylating, oxoacyl- and enoyl-reducing) | NADH + H+ + (2E)-Octenoyl-[acp] → NAD + Octanoyl-ACP | cytosol | 1.3.1.9, 2.3.1.86 | 1590_._336_._peg_._200 | -
Hexadecanoyl-[acyl-carrier protein]:malonyl-CoA C-acyltransferase(decarboxylating, oxoacyl- and enoyl-reducing) | NADH + H+ + (2E)-Hexadecenoyl-[acp] → NAD + hexadecanoyl-acp | cytosol | 1.3.1.9, 2.3.1.86 | 1590_._336_._peg_._200 | -
Tetradecanoyl-[acyl-carrier protein]:malonyl-CoA C-acyltransferase(decarboxylating, oxoacyl- and enoyl-reducing) | NADH + 2 H+ + (2E)-Tetradecenoyl-[acp] → NAD + Myristoyl-ACP | cytosol | 1.3.1.9, 2.3.1.86 | 1590_._336_._peg_._200 | -
Hexanoyl-[acyl-carrier protein]:malonyl-CoA C-acyltransferase(decarboxylating, oxoacyl- and enoyl-reducing) | NADH + H+ + (2E)-Hexenoyl-[acp] → NAD + Hexanoyl-ACP | cytosol | 1.3.1.9, 2.3.1.86 | 1590_._336_._peg_._200 | -